A KEGG organism pathway
Organism: Mannheimia haemolytica USDA-ARS-USMARC-185 (Prokaryotes > Bacteria > other Gammaproteobacteria > Mannheimia)
Projected from a reference pathway through KEGG orthologs, so not all of it need apply to this organism.
Only part of this genome's gene assignments is listed here.

## Genes
D648_2320: aspartate racemase [K01779; EC 5.1.1.13]

Name of this pathway: Nonribosomal peptide structures - Mannheimia haemolytica USDA-ARS-USMARC-185
KEGG pathway mht01054
Class: Metabolism > Metabolism of terpenoids and polyketides
